Drug metabolism - other enzymes in Veillonella denticariosi JCM 15641
Subsystem of 1298594.4 (emmamglass/ProbioticsAndWomensHealth), a genome-scale metabolic model of Veillonella denticariosi JCM 15641. It holds 7 reactions and 7 genes.
The model file names no subsystems; reactions are grouped by the subsystem or pathway that their identifiers have in BiGG, VMH, KEGG or MetaCyc, so a group may be only a fragment of its pathway.
Identifiers like bhl:Bache_0193 are KEGG genes, often of other species, which seem to stand in for this genome's matching genes.

1. 6-Methylthiopurine 5'-Monophosphate Ribonucleotide:Diphosphate Phospho-D-Ribosyltransferase, EC 2.4.2.8
   PRPP + 6-Methylmercaptopurine ⇌ 6-Methylthioinosine-5'-monophosphate + PPi + H+  (cytosol)
   Genes: vrm:44547418_00523

2. 6-Thioinosine 5'-Monophosphate:Diphosphate Phospho-D-Ribosyltransferase, EC 2.4.2.8
   Mercaptopurine + PRPP ⇌ 6-Thioinosine 5'-monophosphate + PPi + H+  (cytosol)
   Genes: vrm:44547418_00523

3. 6-thioinosine 5'-monophosphate:NAD+ oxidoreductase, EC 1.1.1.205
   6-Thioinosine 5'-monophosphate + H2O + NAD ⇌ 6-Thioxanthine 5'-monophosphate + NADH + H+  (cytosol)
   Genes: bhl:Bache_0193 or pya:PYCH_13820 or vrm:44547418_01067

4. 6-Thioxanthine 5'-Monophosphate:L-Glutamine Amido-Ligase (Amp-Forming), EC 6.3.5.2
   H2O + ATP + L-Glutamine + 6-Thioxanthine 5'-monophosphate ⇌ 6-Thioguanosine monophosphate + PPi + AMP + L-Glutamate + 3 H+  (cytosol)
   Genes: vpr:Vpar_0181

5. 6-Thioguanosine Monophosphate:Diphosphate Phospho-D-Ribosyltransferase, EC 2.4.2.8
   Thioguanine + PRPP ⇌ 6-Thioguanosine monophosphate + PPi + H+  (cytosol)
   Genes: vrm:44547418_00523

6. 5'-deoxy-5-fluorocytidine aminohydrolase, EC 3.5.4.5
   5'-Deoxy-5-fluorocytidine + H2O + H+ ⇌ Doxifluridine + NH3  (cytosol)
   Genes: vrm:44547418_00425

7. 5,6-dihydro-5-fluorouracil amidohydrolase, EC 3.5.2.2
   5-Fluorodihydrouracil + H2O ⇌ 2-Fluoro-3-ureidopropionic acid + H+  (cytosol)
   Genes: vrm:44547418_01348

Genes: bhl:Bache_0193, pya:PYCH_13820, vrm:44547418_01067, vrm:44547418_00523, vrm:44547418_00425, vrm:44547418_01348, vpr:Vpar_0181